Fructose and mannose metabolism in an organism or community that the file does not name
Subsystem of 946 (emmaatlls/git_repository_emma), a genome-scale metabolic model of an organism or community that the file does not name. It holds 7 reactions and 10 genes.
The model file names no subsystems; reactions are grouped by the subsystem or pathway that their identifiers have in BiGG, VMH, KEGG or MetaCyc, so a group may be only a fragment of its pathway.

1. A6PAG
   ATP + D-Galactose -> ADP + D-Galactose 6-phosphate + H+  (cytosol)

2. CD6P
   CTP + D-Fructose 6-phosphate -> CDP + D-Fructose 1,6-bisphosphate + H+  (cytosol)
   Genes: DJGOON_02247

3. D Fructose 1 phosphate D glyceraldehyde 3 phosphate lyase, EC 4.1.2.13
   D-Fructose 1-phosphate <-> Dihydroxyacetone phosphate + D-Glyceraldehyde  (cytosol)
   Genes: DJGOON_01587 or DJGOON_02176 or DJGOON_04694 or DJGOON_04724
   Rhea 30851, 30852; KEGG R02568; MetaNetX MNXR99460

4. ID6P
   D-Fructose 6-phosphate + ITP -> D-Fructose 1,6-bisphosphate + H+ + IDP  (cytosol)
   Genes: DJGOON_02247

5. Mannose 1 phosphate guanylyltransferase, EC 2.7.7.13
   GTP + H+ + D-Mannose 1-phosphate -> GDP-D-mannose + Diphosphate  (cytosol)
   Genes: DJGOON_01750 or DJGOON_04992
   Rhea 15229, 15230; KEGG R00885; MetaNetX MNXR101375

6. D sorbitol dehydrogenase  D fructose producing, EC 1.1.1.14, 1.1.1.15
   Nicotinamide adenine dinucleotide + D-Sorbitol -> D-Fructose + H+ + Nicotinamide adenine dinucleotide - reduced  (cytosol)
   Genes: DJGOON_02148 or DJGOON_03710 or DJGOON_03938
   Rhea 33031, 33032; KEGG R00875; MetaNetX MNXR104283

7. UTP:D-fructose-6-phosphate 1-phosphotransferase EC:2.7.1.11
   D-Fructose 6-phosphate + UTP -> D-Fructose 1,6-bisphosphate + H+ + UDP  (cytosol)
   Genes: DJGOON_02247
   MetaNetX MNXR105312

Genes: DJGOON_02247, DJGOON_01587, DJGOON_02176, DJGOON_04694, DJGOON_04724, DJGOON_01750, DJGOON_04992, DJGOON_02148, DJGOON_03710, DJGOON_03938